# Oxidative phosphorylation - Francisella tularensis subsp. mediasiatica FSC147
KEGG pathway ftm00190
Organism: Francisella tularensis subsp. mediasiatica FSC147 (Prokaryotes > Bacteria > other Gammaproteobacteria > Francisella)
Projected from a reference pathway through KEGG orthologs, so not all of it need apply to this organism.
Class: Metabolism > Energy metabolism

[Reactions]
- Succinate + Quinone => Fumarate + Hydroquinone. Quinone + Succinate <=> Hydroquinone + Fumarate (R02164, EC 1.3.5.1). Catalysed by succinate dehydrogenase flavoprotein subunit: sdhA (FTM_0138); succinate dehydrogenase iron-sulfur subunit: sdhB (FTM_0139); succinate dehydrogenase cytochrome b subunit: sdhC (FTM_0136); succinate dehydrogenase membrane anchor subunit: sdhD (FTM_0137).
- Ubiquinone + NADH + H+ => Ubiquinol + NAD+. Ubiquinone + NADH + H+ + 4 H+ <=> Ubiquinol + NAD+ + 4 H+ (R11945, EC 7.1.1.2). Catalysed by NADH-quinone oxidoreductase subunit A: nuoA (FTM_0094); NADH-quinone oxidoreductase subunit B: nuoB (FTM_0095); NADH-quinone oxidoreductase subunit C: nuoC (FTM_0096); NADH-quinone oxidoreductase subunit D: nuoD (FTM_0097); NADH-quinone oxidoreductase subunit E: nuoE (FTM_0098); NADH-quinone oxidoreductase subunit F: nuoF (FTM_0099); NADH-quinone oxidoreductase subunit G: nuoG (FTM_0100); NADH-quinone oxidoreductase subunit H: nuoH (FTM_0101); NADH-quinone oxidoreductase subunit I: nuoI (FTM_0102); NADH-quinone oxidoreductase subunit J: nuoJ (FTM_0103); NADH-quinone oxidoreductase subunit K: nuoK (FTM_0104); NADH-quinone oxidoreductase subunit L: nuoL (FTM_0105); NADH-quinone oxidoreductase subunit M: nuoM (FTM_0106); NADH-quinone oxidoreductase subunit N: nuoN (FTM_0107).

[Other genes on the map]
- cyoE (FTM_1567): heme O synthase [K02257; EC 2.5.1.141]
- cyoD (FTM_1568): cytochrome bo terminal oxidase subunit IV [K02300]
- cyoC (FTM_1569): cytochrome bo terminal oxidase subunit III [K02299]
- cyoB (FTM_1570): cytochrome bo terminal oxidase subunit I [K02298; EC 7.1.1.3]
- cyoA (FTM_1571): cytochrome bo terminal oxidase subunit II [K02297; EC 7.1.1.3]
- cydA (FTM_1573): cytochrome bd-I terminal oxidase subunit I [K00425; EC 7.1.1.7]
- cydB (FTM_1574): cytochrome bd-I terminal oxidase subunit II [K00426; EC 7.1.1.7]
- atpA (FTM_0126): ATP synthase, F1 sector, subunit alpha [K02111; EC 7.1.2.2, 7.2.2.1]
- atpD (FTM_0128): ATP synthase, F1 sector, subunit beta [K02112; EC 7.1.2.2, 7.2.2.1]
- atpG (FTM_0127): ATP synthase, F1 sector, subunit gamma [K02115]
- atpH (FTM_0125): ATP synthase, F1 sector, subunit delta [K02113]
- atpC (FTM_0129): ATP synthase, F1 sector, subunit epsilon [K02114]
- atpB (FTM_0122): ATP synthase, F0 sector, subunit a [K02108]
- atpF (FTM_0124): ATP synthase, F0 sector, subunit b [K02109]
- atpE (FTM_0123): ATP synthase, F0 sector, subunit c [K02110]
- ppa (FTM_0922): inorganic pyrophosphatase [K01507; EC 3.6.1.1]
- FTM_0335: polyphosphate kinase 2 [K22468; EC 2.7.4.34]

[Compounds on the reference map, across all species]
H2O; ATP; NAD+; NADH; Oxygen; ADP; Orthophosphate; Diphosphate; Succinate; FMN; H+; Fumarate; Ubiquinol; Ubiquinone; Cytochrome c; Triphosphate

[Modules complete in this genome]
- NADH:quinone oxidoreductase, prokaryotes (M00144)
- Succinate dehydrogenase, prokaryotes (M00149)
- Cytochrome o ubiquinol oxidase (M00417)
- F-type ATPase, prokaryotes and chloroplasts (M00157)
